One subsystem of AGORA2 Klebsiella pneumoniae UHKPC04, a genome-scale metabolic model of Klebsiella pneumoniae UHKPC04, version 2.01: 15 reactions and 44 genes.
Reactions are grouped by the subsystem they have in other AGORA2 strains.

1. S Propane 1 2 diol dehydratase, EC 4.2.1.28
   (S)-propane-1,2-diol → H2O + Propanal  (cytoplasm)
   Genes: HK33_RS02180 or HK33_RS11805 or WP_002917676.1 or WP_002915744.1 or HK33_RS11795 or HK33_RS02170 or WP_002915750.1 or HK33_RS11800 or WP_002915746.1 or HK33_RS02175

2. 1,3-propanediol dehydrogenase, EC 1.1.1.202
   3-Hydroxypropanal + H+ + NADH → Propane-1,3-diol + NAD+  (cytoplasm)

3. 2-Hydroxybutyrate:NAD+ Oxidoreductase, EC 1.1.1.27
   2-Hydroxybutyrate + NAD+ ⇌ 2-Oxobutanoate + H+ + NADH  (cytoplasm)
   Genes: HK33_RS07740 or HK33_RS10135 or HK33_RS19810 or WP_002904491.1

4. 2-Oxobutanoate formate lyase, EC 2.3.1.54
   2-Oxobutanoate + CoA → Formate + Propanoyl-CoA  (cytoplasm)
   Genes: HK33_RS14145 or HK33_RS05270 or HK33_RS18440 or HK33_RS24335

5. 2-Methylcitrate Synthase, EC 2.3.3.5
   H2O + Oxaloacetate + Propanoyl-CoA → 2-methylcitrate(3-) + CoA + H+  (cytoplasm)
   Genes: HK33_RS07285

6. Propanoyl-CoA:FAD 2,3-oxidoreductase
   FAD + Propanoyl-CoA ⇌ FADH2 + acryloyl-CoA(4-)  (cytoplasm)
   Genes: WP_004151338.1 or HK33_RS23680 or HK33_RS23690

7. Phosphate acetyltransferase, EC 2.3.1.8
   phosphate + Propanoyl-CoA → CoA + Propanoyl phosphate  (cytoplasm)
   Genes: WP_002913722.1 or HK33_RS19365 or WP_002913196.1

8. Propionate kinase, EC 2.7.2.1
   ADP + Propanoyl phosphate ⇌ ATP + Propionate  (cytoplasm)
   Genes: HK33_RS19370 or WP_002913195.1 or HK33_RS18445 or WP_002915859.1 or HK33_RS18445 or HK33_RS11720 or HK33_RS18445 or WP_002915859.1

9. Acetate Coenzyme A Ligase (ADP-Forming), EC 6.2.1.13
   ATP + CoA + Propionate → ADP + phosphate + Propanoyl-CoA  (cytoplasm)
   Genes: unknown gene and (WP_002885145.1 or HK33_RS24875)

10. S 2 Methyl 3 oxopropanoyl CoA pyruvate carboxyltransferase
   (S)-methylmalonyl-CoA(5-) + Pyruvate ⇌ Oxaloacetate + Propanoyl-CoA  (cytoplasm)
   Genes: WP_002886928.1 or HK33_RS26615

11. Malonyl CoA pyruvate carboxytransferase
   Malonyl-CoA + Pyruvate ⇌ Acetyl-CoA + Oxaloacetate  (cytoplasm)
   Genes: WP_002886928.1 or HK33_RS26615

12. 3-Hydroxypropionate Dehydrogenase, EC 1.1.1.59
   3-hydroxypropionate + NAD+ ⇌ H+ + 3-oxopropanoate + NADH  (cytoplasm)
   Genes: HK33_RS03720

13. 3-Oxopropanoate:NADP+ oxidoreductase (decarboxylating, CoA-acetylating)
   CoA + 3-oxopropanoate + NADP+ ⇌ H+ + Malonyl-CoA + NADPH  (cytoplasm)
   Genes: HK33_RS12680 or HK33_RS14745 or WP_004884666.1 or WP_002920570.1 or WP_002913227.1

14. Acetoacetyl Coenzyme A:Acetate Coa-Transferase, EC 6.2.1.16
   Acetoacetate + ATP + CoA → Acetoacetyl-CoA + AMP + Diphosphate  (cytoplasm)
   Genes: (WP_004150815.1 or HK33_RS18605 or WP_002910904.1) and unknown gene

15. methylmalonyl-CoA epimerase, EC 5.1.99.1
   (R)-methylmalonyl-CoA(5-) ⇌ (S)-methylmalonyl-CoA(5-)  (cytoplasm)
   Genes: HK33_RS20405

Genes: HK33_RS02180, HK33_RS11805, WP_002917676.1, WP_002915744.1, HK33_RS11795, HK33_RS02170, WP_002915750.1, HK33_RS11800, WP_002915746.1, HK33_RS02175, HK33_RS07740, HK33_RS10135, HK33_RS19810, WP_002904491.1, HK33_RS03720, WP_004150815.1, HK33_RS18605, WP_002910904.1, WP_002885145.1, HK33_RS24875, WP_002886928.1, HK33_RS26615, HK33_RS07285, HK33_RS20405, HK33_RS12680, HK33_RS14745, WP_004884666.1, WP_002920570.1, WP_002913227.1, HK33_RS14145, HK33_RS05270, HK33_RS18440, HK33_RS24335, HK33_RS19370, WP_002913195.1, HK33_RS18445, WP_002915859.1, HK33_RS11720, WP_004151338.1, HK33_RS23680, HK33_RS23690, WP_002913722.1, HK33_RS19365, WP_002913196.1

Subsystem: Propanoate metabolism